Published model iBsu1103: Cyanoamino acid metabolism
Organism: an organism that the file does not name
1 reaction and 1 gene.
The model file names no subsystems; reactions are grouped by the subsystem or pathway that their identifiers have in BiGG, VMH, KEGG or MetaCyc, so a group may be only a fragment of its pathway.

1. (5-Glutamyl)-peptide:amino-acid 5-glutamyltransferase, EC 2.3.2.2
   L-Glutamate + L-3-Cyanoalanine ⇌ H2O + gamma-Glutamyl-beta-cyanoalanine  (cytosol)
   Genes: peg.1845 [peg_DOT_1845]